One subsystem of GCF_964063755.1_Latilactobacillus_sakei_CIRM-BIA1912_protein_gapfilled_noO2_appliedMedium (Shinzen31/models_gapfilled), a genome-scale metabolic model of an organism or community that the file does not name: 3 reactions and 3 genes.
The model file names no subsystems; reactions are grouped by the subsystem or pathway that their identifiers have in BiGG, VMH, KEGG or MetaCyc, so a group may be only a fragment of its pathway.

1. ATP:D-glucose 6-phosphotransferase, EC 2.7.1.1, 2.7.1.2
   D-Glucose + ATP => D-glucose-6-phosphate + ADP + H+  (cytosol)
   Genes: WP_016265395.1

2. 1D-myo-Inositol 3-phosphate phosphohydrolase, EC 3.1.3.25
   Inositol 3-phosphate + H2O => Phosphate + L-Inositol  (cytosol)
   Genes: WP_011374780.1

3. dTDPglucose 4,6-hydro-lyase, EC 4.2.1.46
   dTDPglucose => dTDP-4-oxo-6-deoxy-D-glucose + H2O  (cytosol)
   Genes: WP_099947724.1

Genes: WP_016265395.1, WP_011374780.1, WP_099947724.1

Subsystem: Streptomycin biosynthesis